AGORA 1.03 Bacillus mycoides DSM 2048: Alanine and aspartate metabolism
Organism: Bacillus mycoides DSM 2048
12 reactions and 29 genes.

1. Alanine dehydrogenase (EC 1.4.1.1) (ALAD_R)
   L-alanine + H2O + NAD+ ⇌ H+ + NADH + Ammonium + pyruvate  (cytosol)
   Genes: g.2087.peg.4840 or g.2087.peg.5072

2. Alanine Racemase (ALAR), EC 5.1.1.1
   L-alanine ⇌ D-alanine  (cytosol)
   Genes: 526997.3.peg.2306 or 526997.3.peg.4358 or 526997.3.peg.864

3. D-alanine--D-alanine ligase (EC 6.3.2.4) (ALAALA)
   2 D-alanine + ATP → ADP + D-Alanyl-D-alanine + H+ + phosphate  (cytosol)
   Genes: unknown gene

4. D-Amino acid dehydrogenase (DAAD), EC 1.4.99.1
   D-alanine + FAD + H2O → FADH2 + Ammonium + pyruvate  (cytosol)
   Genes: g.2087.peg.2019

5. N-Acetyl-L-Aspartate Amidohydrolase (NACASPAH), EC 3.5.1.14, 3.5.1.15
   N-acetyl-L-aspartate(2-) + H2O → acetate + L-aspartate(1-)  (cytosol)
   Genes: g.2087.peg.940 or g.2087.peg.1475

6. argininosuccinate synthase, reversible (ARGSSr)
   L-aspartate(1-) + ATP + L-citrulline ⇌ AMP + N(omega)-(L-Arginino)succinate + H+ + Diphosphate  (cytosol)
   Genes: 526997.3.peg.4908

7. Argininosuccinate Lyase (ARGSL), EC 4.3.2.1
   N(omega)-(L-Arginino)succinate ⇌ L-argininium(1+) + Fumarate  (cytosol)
   Genes: 526997.3.peg.3758 or 526997.3.peg.4907

8. Asparagine Synthase (Glutamine-Hydrolysing) (ASNS1), EC 6.3.5.4
   L-aspartate(1-) + ATP + L-glutamine + H2O → AMP + L-asparagine + L-glutamate(1-) + H+ + Diphosphate  (cytosol)
   Genes: 526997.3.peg.1390 or 526997.3.peg.1989 or 526997.3.peg.202 or 526997.3.peg.2495

9. L-Asparagine Amidohydrolase / Cyanoamino Acid Metabolism / Nitrogen Metabolism Ec:3.5.1.1 Ec:3.5.1.38 (r0127)
   L-asparagine + H2O → L-aspartate(1-) + Ammonium  (cytosol)
   Genes: 526997.3.peg.1797

10. asparagine synthetase (ASNS2), EC 6.3.1.1, 6.3.5.4
   L-aspartate(1-) + ATP + Ammonium → AMP + L-asparagine + H+ + Diphosphate  (cytosol)
   Genes: 526997.3.peg.2133

11. L-aspartase (ASPT), EC 4.3.1.1
   L-aspartate(1-) → Fumarate + Ammonium  (cytosol)
   Genes: 526997.3.peg.2128 or 526997.3.peg.4095

12. Aspartate Transaminase (ASPTA), EC 2.6.1.1
   2-Oxoglutarate + L-aspartate(1-) ⇌ L-glutamate(1-) + Oxaloacetate  (cytosol)
   Genes: 526997.3.peg.1850 or 526997.3.peg.2221 or 526997.3.peg.2825 or 526997.3.peg.2836 or 526997.3.peg.2862 or 526997.3.peg.2916 or 526997.3.peg.3311 or 526997.3.peg.4139 or 526997.3.peg.5170 or 526997.3.peg.5175